AGORA2 Escherichia coli NC101: Transport, periplasmatic (part 3 of 6)
Organism: Escherichia coli NC101
1142 reactions.

reaction | equation | compartment | EC | gene rule | PMID
Cut1pp: Copper export via ATPase, periplasmatic | ATP [cytosol] + Cu2+ [cytosol] + H2O [cytosol] → ADP [cytosol] + Cu2+ [periplasm] + H+ [cytosol] + phosphate [cytosol] | several | - | - | -
CVM1GLUCtex: cerivastatin-M1-glucuronide diffusion extracellular to periplasm | cerivastatin-M1-glucuronide [extracellular space] ⇌ cerivastatin-M1-glucuronide [periplasm] | several | - | - | -
CVM1GLUCt2pp: Glucuronate transport in via proton symport cerivastatin-M1-glucuronide, periplasmatic | cerivastatin-M1-glucuronide [periplasm] + H+ [periplasm] → cerivastatin-M1-glucuronide [cytosol] + H+ [cytosol] | several | - | - | -
CVM23GLUCtex: cerivastatin-M23-glucuronide diffusion extracellular to periplasm | cerivastatin-M23-glucuronide [extracellular space] ⇌ cerivastatin-M23-glucuronide [periplasm] | several | - | - | -
CVM23GLUCt2pp: Glucuronate transport in via proton symport cerivastatin-M23-glucuronide, periplasmatic | cerivastatin-M23-glucuronide [periplasm] + H+ [periplasm] → cerivastatin-M23-glucuronide [cytosol] + H+ [cytosol] | several | - | - | -
CYTDtex: Cytidine diffusion extracellular to periplasm | Cytidine [extracellular space] ⇌ Cytidine [periplasm] | several | - | - | -
CYTDt2rpp: Cytidine Transport in via Proton Symport, Reversible, periplasmatic | Cytidine [periplasm] + H+ [periplasm] ⇌ Cytidine [cytosol] + H+ [cytosol] | several | - | - | -
CZPtex: Clonazepam diffusion extracellular to periplasm | Clonazepam [extracellular space] ⇌ Clonazepam [periplasm] | several | - | - | -
DAA_GLCtex: Deaminated Amiodarone Glucuronide (M14) diffusion extracellular to periplasm | Deaminated Amiodarone Glucuronide (M14) [extracellular space] ⇌ Deaminated Amiodarone Glucuronide (M14) [periplasm] | several | - | - | -
DAA_GLCt2pp: Glucuronate transport in via proton symport Deaminated Amiodarone Glucuronide (M14), periplasmatic | Deaminated Amiodarone Glucuronide (M14) [periplasm] + H+ [periplasm] → Deaminated Amiodarone Glucuronide (M14) [cytosol] + H+ [cytosol] | several | - | - | -
DAAtepp: beta-glucuronidase reaction product export Deaminated Amiodarone (M5), periplasmatic | Deaminated Amiodarone (M5) [cytosol] → Deaminated Amiodarone (M5) [periplasm] | several | - | - | -
DAAtex: Deaminated Amiodarone (M5) diffusion extracellular to periplasm | Deaminated Amiodarone (M5) [extracellular space] ⇌ Deaminated Amiodarone (M5) [periplasm] | several | - | - | -
DAD_2tex: 2-deoxyadenosine diffusion extracellular to periplasm | 2-deoxyadenosine [extracellular space] ⇌ 2-deoxyadenosine [periplasm] | several | - | - | -
DADNt2rpp: deoxyadenosine transport in via proton symport reversible, periplasmatic | 2-deoxyadenosine [periplasm] + H+ [periplasm] ⇌ 2-deoxyadenosine [cytosol] + H+ [cytosol] | several | - | - | -
DCF_GLCtex: Diclofenac Acyl Glucuronide diffusion extracellular to periplasm | Diclofenac Acyl Glucuronide [extracellular space] ⇌ Diclofenac Acyl Glucuronide [periplasm] | several | - | - | -
DCF_GLCt2pp: Glucuronate transport in via proton symport Diclofenac Acyl Glucuronide, periplasmatic | Diclofenac Acyl Glucuronide [periplasm] + H+ [periplasm] → Diclofenac Acyl Glucuronide [cytosol] + H+ [cytosol] | several | - | - | -
DCFtepp: beta-glucuronidase reaction product export Diclofenac, periplasmatic | Diclofenac [cytosol] → Diclofenac [periplasm] | several | - | - | -
DCFtex: Diclofenac diffusion extracellular to periplasm | Diclofenac [extracellular space] ⇌ Diclofenac [periplasm] | several | - | - | -
DCHACtex: deoxycholic acid diffusion extracellular to periplasm | deoxycholic acid [extracellular space] ⇌ deoxycholic acid [periplasm] | several | - | - | -
DCYTtex: Deoxycytidine diffusion extracellular to periplasm | Deoxycytidine [extracellular space] ⇌ Deoxycytidine [periplasm] | several | - | - | -
DCYTt2rpp: deoxycytidine transport in via proton symport reversible, periplasmatic | Deoxycytidine [periplasm] + H+ [periplasm] ⇌ Deoxycytidine [cytosol] + H+ [cytosol] | several | - | - | -
DDEA_GLCtex: Di-N-Desethylamiodarone Glucuronide Conjugate (DDEA_Glc)  diffusion extracellular to periplasm | Di-N-Desethylamiodarone Glucuronide Conjugate (DDEA_Glc) [extracellular space] ⇌ Di-N-Desethylamiodarone Glucuronide Conjugate (DDEA_Glc) [periplasm] | several | - | - | -
DDEA_GLCt2pp: Glucuronate transport in via proton symport Di-N-Desethylamiodarone Glucuronide Conjugate (DDEA_Glc), periplasmatic | Di-N-Desethylamiodarone Glucuronide Conjugate (DDEA_Glc) [periplasm] + H+ [periplasm] → Di-N-Desethylamiodarone Glucuronide Conjugate (DDEA_Glc) [cytosol] + H+ [cytosol] | several | - | - | -
DDEAtepp: beta-glucuronidase reaction product export Di-N-Desethylamiodarone (DDEA), periplasmatic | Di-N-Desethylamiodarone (DDEA) [cytosol] → Di-N-Desethylamiodarone (DDEA) [periplasm] | several | - | - | -
DDEAtex: Di-N-Desethylamiodarone (DDEA)  diffusion extracellular to periplasm | Di-N-Desethylamiodarone (DDEA) [extracellular space] ⇌ Di-N-Desethylamiodarone (DDEA) [periplasm] | several | - | - | -
DES_ASTZL_GLCtex: Desmethylastemozole Glucuronide diffusion extracellular to periplasm | Desmethylastemozole Glucuronide [extracellular space] ⇌ Desmethylastemozole Glucuronide [periplasm] | several | - | - | -
DES_ASTZL_GLCt2pp: Glucuronate transport in via proton symport Desmethylastemozole Glucuronide, periplasmatic | Desmethylastemozole Glucuronide [periplasm] + H+ [periplasm] → Desmethylastemozole Glucuronide [cytosol] + H+ [cytosol] | several | - | - | -
DES_ASTZLtepp: beta-glucuronidase reaction product export Desmethylastemizole, periplasmatic | Desmethylastemizole [cytosol] → Desmethylastemizole [periplasm] | several | - | - | -
DES_ASTZLtex: Desmethylastemizole diffusion extracellular to periplasm | Desmethylastemizole [extracellular space] ⇌ Desmethylastemizole [periplasm] | several | - | - | -
DFDCYTDtex: Gemcitabine diffusion extracellular to periplasm | Gemcitabine [extracellular space] ⇌ Gemcitabine [periplasm] | several | - | - | -
DFDCYTDDepp: Cytidine Deaminase (Gemcitabine), periplasmatic | Gemcitabine + H2O + H+ → 2,2-Difluorodeoxyuridine + Ammonium | periplasm | - | - | -
DFDURItex: 2,2-Difluorodeoxyuridine diffusion extracellular to periplasm | 2,2-Difluorodeoxyuridine [extracellular space] ⇌ 2,2-Difluorodeoxyuridine [periplasm] | several | - | - | -
DGCHOLtex: glycochenodeoxycholate diffusion extracellular to periplasm | glycochenodeoxycholate [extracellular space] ⇌ glycochenodeoxycholate [periplasm] | several | - | - | -
DGSNtex: Deoxyguanosine diffusion extracellular to periplasm | Deoxyguanosine [extracellular space] ⇌ Deoxyguanosine [periplasm] | several | - | - | -
DGSNt2pp: deoxyguanosine transport in via proton symport, periplasmatic | Deoxyguanosine [periplasm] + H+ [periplasm] → Deoxyguanosine [cytosol] + H+ [cytosol] | several | - | - | -
DH5FURAtex: 5,6-Dihydro-5-fluorouracil diffusion extracellular to periplasm | 5,6-Dihydro-5-fluorouracil [extracellular space] ⇌ 5,6-Dihydro-5-fluorouracil [periplasm] | several | - | - | -
DH5FURAtpp: 5,6-Dihydro 5-Fluoro Uracil Transport via Faciliated Diffusion, periplasmatic | 5,6-Dihydro-5-fluorouracil [periplasm] ⇌ 5,6-Dihydro-5-fluorouracil [cytosol] | several | - | - | -
DIGOXIN_GLCtex: Digoxin 16-Glucuronide diffusion extracellular to periplasm | Digoxin 16-Glucuronide [extracellular space] ⇌ Digoxin 16-Glucuronide [periplasm] | several | - | - | -
DIGOXIN_GLCt2pp: Glucuronate transport in via proton symport Digoxin 16-Glucuronide, periplasmatic | Digoxin 16-Glucuronide [periplasm] + H+ [periplasm] → Digoxin 16-Glucuronide [cytosol] + H+ [cytosol] | several | - | - | -
DIGOXINtepp: beta-glucuronidase reaction product export Digoxin, periplasmatic | Digoxin [cytosol] → Digoxin [periplasm] | several | - | - | -
DIGOXINtex: Digoxin diffusion extracellular to periplasm | Digoxin [extracellular space] ⇌ Digoxin [periplasm] | several | - | - | -
DINtex: Deoxyinosine diffusion extracellular to periplasm | Deoxyinosine [extracellular space] ⇌ Deoxyinosine [periplasm] | several | - | - | -
DINSt2pp: deoxyinosine transport in via proton symport, periplasmatic | Deoxyinosine [periplasm] + H+ [periplasm] → Deoxyinosine [cytosol] + H+ [cytosol] | several | - | - | -
DLB_GLCtex: Deleobuvir Glucuronide diffusion extracellular to periplasm | Deleobuvir Glucuronide [extracellular space] ⇌ Deleobuvir Glucuronide [periplasm] | several | - | - | -
DLB_GLCt2pp: Glucuronate transport in via proton symport Deleobuvir Glucuronide, periplasmatic | Deleobuvir Glucuronide [periplasm] + H+ [periplasm] → Deleobuvir Glucuronide [cytosol] + H+ [cytosol] | several | - | - | -
DLBtepp: beta-glucuronidase reaction product export Deleobuvir, periplasmatic | Deleobuvir [cytosol] → Deleobuvir [periplasm] | several | - | - | -
DLBtex: Deleobuvir diffusion extracellular to periplasm | Deleobuvir [extracellular space] ⇌ Deleobuvir [periplasm] | several | - | - | -
DMAtex: Dimethylamine diffusion extracellular to periplasm | Dimethylamine [extracellular space] ⇌ Dimethylamine [periplasm] | several | - | - | -
DMAt2rpp: Dimethylamine transport via proton symport, reversible, periplasmatic | Dimethylamine [periplasm] + H+ [periplasm] ⇌ Dimethylamine [cytosol] + H+ [cytosol] | several | - | - | -
DMSOtex: Dimethyl sulfoxide diffusion extracellular to periplasm | Dimethyl sulfoxide [extracellular space] ⇌ Dimethyl sulfoxide [periplasm] | several | - | - | -
DMStex: Dimethyl sulfide diffusion extracellular to periplasm | Dimethyl sulfide [extracellular space] ⇌ Dimethyl sulfide [periplasm] | several | - | - | -
DNPZ_5DEStepp: beta-glucuronidase reaction product export 5-O-Desmethyl Donepezil, periplasmatic | 5-O-Desmethyl Donepezil [cytosol] → 5-O-Desmethyl Donepezil [periplasm] | several | - | - | -
DNPZ_5DEStex: 5-O-Desmethyl Donepezil diffusion extracellular to periplasm | 5-O-Desmethyl Donepezil [extracellular space] ⇌ 5-O-Desmethyl Donepezil [periplasm] | several | - | - | -
DNPZ_6DEStepp: beta-glucuronidase reaction product export 6-O-Desmethyldonepezil, periplasmatic | 6-O-Desmethyldonepezil [cytosol] → 6-O-Desmethyldonepezil [periplasm] | several | - | - | -
DNPZ_6DEStex: 6-O-Desmethyldonepezil diffusion extracellular to periplasm | 6-O-Desmethyldonepezil [extracellular space] ⇌ 6-O-Desmethyldonepezil [periplasm] | several | - | - | -
DNPZ_M11tex: Donepezil Metabolite M11 diffusion extracellular to periplasm | Donepezil Metabolite M11 [extracellular space] ⇌ Donepezil Metabolite M11 [periplasm] | several | - | - | -
DNPZ_M11t2pp: Glucuronate transport in via proton symport Donepezil Metabolite M11, periplasmatic | Donepezil Metabolite M11 [periplasm] + H+ [periplasm] → Donepezil Metabolite M11 [cytosol] + H+ [cytosol] | several | - | - | -
DNPZ_M12tex: Donepezil Metabolite M12 diffusion extracellular to periplasm | Donepezil Metabolite M12 [extracellular space] ⇌ Donepezil Metabolite M12 [periplasm] | several | - | - | -
DNPZ_M12t2pp: Glucuronate transport in via proton symport Donepezil Metabolite M12, periplasmatic | Donepezil Metabolite M12 [periplasm] + H+ [periplasm] → Donepezil Metabolite M12 [cytosol] + H+ [cytosol] | several | - | - | -
DNPZ_M13tex: Donepezil Metabolite M13 diffusion extracellular to periplasm | Donepezil Metabolite M13 [extracellular space] ⇌ Donepezil Metabolite M13 [periplasm] | several | - | - | -
DNPZ_M13t2pp: Glucuronate transport in via proton symport Donepezil Metabolite M13, periplasmatic | Donepezil Metabolite M13 [periplasm] + H+ [periplasm] → Donepezil Metabolite M13 [cytosol] + H+ [cytosol] | several | - | - | -
DNPZ_M14tex: Donepezil Metabolite M14 diffusion extracellular to periplasm | Donepezil Metabolite M14 [extracellular space] ⇌ Donepezil Metabolite M14 [periplasm] | several | - | - | -
DNPZ_M14t2pp: Glucuronate transport in via proton symport Donepezil Metabolite M14, periplasmatic | Donepezil Metabolite M14 [periplasm] + H+ [periplasm] → Donepezil Metabolite M14 [cytosol] + H+ [cytosol] | several | - | - | -
DNPZ_M9tepp: beta-glucuronidase reaction product export Donepezil Metabolite M9, periplasmatic | Donepezil Metabolite M9 [cytosol] → Donepezil Metabolite M9 [periplasm] | several | - | - | -
DNPZ_M9tex: Donepezil Metabolite M9 diffusion extracellular to periplasm | Donepezil Metabolite M9 [extracellular space] ⇌ Donepezil Metabolite M9 [periplasm] | several | - | - | -
DOH_ETR_GLCtex: Etravarine Dihydroxylated Glucuronide diffusion extracellular to periplasm | Etravarine Dihydroxylated Glucuronide [extracellular space] ⇌ Etravarine Dihydroxylated Glucuronide [periplasm] | several | - | - | -
DOH_ETR_GLCt2pp: Glucuronate transport in via proton symport Etravarine Dihydroxylated Glucuronide, periplasmatic | Etravarine Dihydroxylated Glucuronide [periplasm] + H+ [periplasm] → Etravarine Dihydroxylated Glucuronide [cytosol] + H+ [cytosol] | several | - | - | -
DOH_ETRtepp: beta-glucuronidase reaction product export Etravarine Dihydroxylated (M4  M5  M6), periplasmatic | Etravarine Dihydroxylated (M4, M5, M6) [cytosol] → Etravarine Dihydroxylated (M4, M5, M6) [periplasm] | several | - | - | -
DOH_ETRtex: Etravarine Dihydroxylated (M4, M5, M6) diffusion extracellular to periplasm | Etravarine Dihydroxylated (M4, M5, M6) [extracellular space] ⇌ Etravarine Dihydroxylated (M4, M5, M6) [periplasm] | several | - | - | -
DOH_VCZ_GLCtex: Dihydroxyvoriconazole Glucuronide diffusion extracellular to periplasm | Dihydroxyvoriconazole Glucuronide [extracellular space] ⇌ Dihydroxyvoriconazole Glucuronide [periplasm] | several | - | - | -
DOH_VCZ_GLCt2pp: Glucuronate transport in via proton symport Dihydroxyvoriconazole Glucuronide, periplasmatic | Dihydroxyvoriconazole Glucuronide [periplasm] + H+ [periplasm] → Dihydroxyvoriconazole Glucuronide [cytosol] + H+ [cytosol] | several | - | - | -
DOH_VCZtepp: beta-glucuronidase reaction product export Dihydroxyvoriconazole, periplasmatic | Dihydroxyvoriconazole [cytosol] → Dihydroxyvoriconazole [periplasm] | several | - | - | -
DOH_VCZtex: Dihydroxyvoriconazole diffusion extracellular to periplasm | Dihydroxyvoriconazole [extracellular space] ⇌ Dihydroxyvoriconazole [periplasm] | several | - | - | -
DRIBtex: 2-deoxy-D-ribose diffusion extracellular to periplasm | 2-deoxy-D-ribose [extracellular space] ⇌ 2-deoxy-D-ribose [periplasm] | several | - | - | -
DRIBabcpp: Deoxyribose transport via ABC system, periplasmatic | ATP [cytosol] + 2-deoxy-D-ribose [periplasm] + H2O [cytosol] → ADP [cytosol] + 2-deoxy-D-ribose [cytosol] + H+ [cytosol] + phosphate [cytosol] | several | - | - | -
DURItex: Deoxyuridine diffusion extracellular to periplasm | Deoxyuridine [extracellular space] ⇌ Deoxyuridine [periplasm] | several | - | - | -
DURIt2pp: deoxyuridine transport in via proton symport, periplasmatic | Deoxyuridine [periplasm] + H+ [periplasm] → Deoxyuridine [cytosol] + H+ [cytosol] | several | - | - | -
DXO_GLCtex: Dextrorphan O-Glucuronide diffusion extracellular to periplasm | Dextrorphan O-Glucuronide [extracellular space] ⇌ Dextrorphan O-Glucuronide [periplasm] | several | - | - | -
DXO_GLCt2pp: Glucuronate transport in via proton symport Dextrorphan O-Glucuronide, periplasmatic | Dextrorphan O-Glucuronide [periplasm] + H+ [periplasm] → Dextrorphan O-Glucuronide [cytosol] + H+ [cytosol] | several | - | - | -
DXOtepp: beta-glucuronidase reaction product export Dextrorphan, periplasmatic | Dextrorphan [cytosol] → Dextrorphan [periplasm] | several | - | - | -
DXOtex: Dextrorphan diffusion extracellular to periplasm | Dextrorphan [extracellular space] ⇌ Dextrorphan [periplasm] | several | - | - | -
EFV_GLCtex: Efavirenz Glucuronide diffusion extracellular to periplasm | Efavirenz Glucuronide [extracellular space] ⇌ Efavirenz Glucuronide [periplasm] | several | - | - | -
EFV_GLCt2pp: Glucuronate transport in via proton symport Efavirenz Glucuronide, periplasmatic | Efavirenz Glucuronide [periplasm] + H+ [periplasm] → Efavirenz Glucuronide [cytosol] + H+ [cytosol] | several | - | - | -
EFVtepp: beta-glucuronidase reaction product export Efavirenz, periplasmatic | Efavirenz [cytosol] → Efavirenz [periplasm] | several | - | - | -
EFVtex: Efavirenz diffusion extracellular to periplasm | Efavirenz [extracellular space] ⇌ Efavirenz [periplasm] | several | - | - | -
ELTR_GLCtex: Eltrombopag Glucuronide (M2) diffusion extracellular to periplasm | Eltrombopag Glucuronide (M2) [extracellular space] ⇌ Eltrombopag Glucuronide (M2) [periplasm] | several | - | - | -
ELTR_GLCt2pp: Glucuronate transport in via proton symport Eltrombopag Glucuronide (M2), periplasmatic | Eltrombopag Glucuronide (M2) [periplasm] + H+ [periplasm] → Eltrombopag Glucuronide (M2) [cytosol] + H+ [cytosol] | several | - | - | -
ELTR_M3tex: Eltrombopag M3 (Glucuronide Conjugate) diffusion extracellular to periplasm | Eltrombopag M3 (Glucuronide Conjugate) [extracellular space] ⇌ Eltrombopag M3 (Glucuronide Conjugate) [periplasm] | several | - | - | -
ELTR_M3t2pp: Glucuronate transport in via proton symport Eltrombopag M3 (Glucuronide Conjugate), periplasmatic | Eltrombopag M3 (Glucuronide Conjugate) [periplasm] + H+ [periplasm] → Eltrombopag M3 (Glucuronide Conjugate) [cytosol] + H+ [cytosol] | several | - | - | -
ELTR_M4tex: Eltrombopag M4 (Glucuronide Conjugate) diffusion extracellular to periplasm | Eltrombopag M4 (Glucuronide Conjugate) [extracellular space] ⇌ Eltrombopag M4 (Glucuronide Conjugate) [periplasm] | several | - | - | -
ELTR_M4t2pp: Glucuronate transport in via proton symport Eltrombopag M4 (Glucuronide Conjugate), periplasmatic | Eltrombopag M4 (Glucuronide Conjugate) [periplasm] + H+ [periplasm] → Eltrombopag M4 (Glucuronide Conjugate) [cytosol] + H+ [cytosol] | several | - | - | -
ELTRtepp: beta-glucuronidase reaction product export Eltrombopag, periplasmatic | Eltrombopag [cytosol] → Eltrombopag [periplasm] | several | - | - | -
ELTRtex: Eltrombopag diffusion extracellular to periplasm | Eltrombopag [extracellular space] ⇌ Eltrombopag [periplasm] | several | - | - | -
ESTRADIOLGLCtex: 17beta-estradiol 3-glucosiduronic acid diffusion extracellular to periplasm | 17beta-estradiol 3-glucosiduronic acid [extracellular space] ⇌ 17beta-estradiol 3-glucosiduronic acid [periplasm] | several | - | - | -
ESTRADIOLGLCt2ipp: Glucuronate transport in via proton symport estradiol-17-glucuronide, periplasmatic | 17beta-estradiol 3-glucosiduronic acid [periplasm] + H+ [periplasm] → 17beta-estradiol 3-glucosiduronic acid [cytosol] + H+ [cytosol] | several | - | - | -
ESTRADIOLtepp: beta-glucuronidase reaction product export estradiol, periplasmatic | Estradiol c [cytosol] → Estradiol c [periplasm] | several | - | - | -
ESTRADIOLtex: estradiol diffusion extracellular to periplasm | Estradiol c [extracellular space] ⇌ Estradiol c [periplasm] | several | - | - | -
ESTRIOLGLCtex: 16-Glucuronide-estriol diffusion extracellular to periplasm | 16-Glucuronide-estriol [extracellular space] ⇌ 16-Glucuronide-estriol [periplasm] | several | - | - | -
ESTRIOLGLCt2pp: Glucuronate transport in via proton symport estriol-16-glucuronide, periplasmatic | 16-Glucuronide-estriol [periplasm] + H+ [periplasm] → 16-Glucuronide-estriol [cytosol] + H+ [cytosol] | several | - | - | -
ESTRIOLtepp: beta-glucuronidase reaction product export estriol, periplasmatic | Estriol c [cytosol] → Estriol c [periplasm] | several | - | - | -
ESTRIOLtex: estriol diffusion extracellular to periplasm | Estriol c [extracellular space] ⇌ Estriol c [periplasm] | several | - | - | -
ESTRONEGLCtex: estrone 3-glucosiduronic acid diffusion extracellular to periplasm | estrone 3-glucosiduronic acid [extracellular space] ⇌ estrone 3-glucosiduronic acid [periplasm] | several | - | - | -
ESTRONEGLCt2pp: Glucuronate transport in via proton symport Estrone-3-glucuronide, periplasmatic | estrone 3-glucosiduronic acid [periplasm] + H+ [periplasm] → estrone 3-glucosiduronic acid [cytosol] + H+ [cytosol] | several | - | - | -
ESTRONEtex: estrone diffusion extracellular to periplasm | Estrone cytosol [extracellular space] ⇌ Estrone cytosol [periplasm] | several | - | - | -
ESTRONEtpp: beta-glucuronidase reaction product export estrone, periplasmatic | Estrone cytosol [cytosol] → Estrone cytosol [periplasm] | several | - | - | -
ETHAtex: etha[c] diffusion extracellular to periplasm | Ethanolamine [extracellular space] ⇌ Ethanolamine [periplasm] | several | - | - | -
ETHAt2pp: Ethanolamine transport in via proton symport, periplasmatic | Ethanolamine [periplasm] + H+ [periplasm] → Ethanolamine [cytosol] + H+ [cytosol] | several | - | - | -
ETHSO3tex: ethanesulfonate diffusion extracellular to periplasm | ethanesulfonate [extracellular space] ⇌ ethanesulfonate [periplasm] | several | - | - | -
ETHSO3abcpp: ethanesulfonate transport via ABC system, periplasmatic | ATP [cytosol] + ethanesulfonate [periplasm] + H2O [cytosol] → ADP [cytosol] + ethanesulfonate [cytosol] + H+ [cytosol] + phosphate [cytosol] | several | - | - | -
ETOHtex: ethanol diffusion extracellular to periplasm | Ethanol [extracellular space] ⇌ Ethanol [periplasm] | several | - | - | -
ETOHt2rpp: ethanol reversible transport via proton symport, periplasmatic | Ethanol [periplasm] + H+ [periplasm] ⇌ Ethanol [cytosol] + H+ [cytosol] | several | - | - | -
EZTMB_GLCtex: Ezetimibe Glucuronide diffusion extracellular to periplasm | Ezetimibe Glucuronide [extracellular space] ⇌ Ezetimibe Glucuronide [periplasm] | several | - | - | -
EZTMB_GLCt2pp: Glucuronate transport in via proton symport Ezetimibe Glucuronide, periplasmatic | Ezetimibe Glucuronide [periplasm] + H+ [periplasm] → Ezetimibe Glucuronide [cytosol] + H+ [cytosol] | several | - | - | -
EZTMBtepp: beta-glucuronidase reaction product export Ezetimibe, periplasmatic | Ezetimibe [cytosol] → Ezetimibe [periplasm] | several | - | - | -
EZTMBtex: Ezetimibe diffusion extracellular to periplasm | Ezetimibe [extracellular space] ⇌ Ezetimibe [periplasm] | several | - | - | -
FALDtex: formaldehyde diffusion extracellular to periplasm | formaldehyde [extracellular space] ⇌ formaldehyde [periplasm] | several | - | - | -
r1421pp: Free Diffusion, periplasmatic | formaldehyde [periplasm] ⇌ formaldehyde [cytosol] | several | - | - | -
FCSNtex: 5-Fluorocytosine diffusion extracellular to periplasm | 5-Fluorocytosine [extracellular space] ⇌ 5-Fluorocytosine [periplasm] | several | - | - | -
FCSNtpp: 5-fluorocytosine transport via Faciliated Diffusion, periplasmatic | 5-Fluorocytosine [periplasm] ⇌ 5-Fluorocytosine [cytosol] | several | - | - | -
FE2tex: Fe2+ diffusion extracellular to periplasm | Fe2+ [extracellular space] ⇌ Fe2+ [periplasm] | several | - | - | -
FE2abcpp: iron (II) transport via ABC system, periplasmatic | ATP [cytosol] + Fe2+ [periplasm] + H2O [cytosol] → ADP [cytosol] + Fe2+ [cytosol] + H+ [cytosol] + phosphate [cytosol] | several | - | - | -
FE3tex: Fe3+ diffusion extracellular to periplasm | Fe3+ [extracellular space] ⇌ Fe3+ [periplasm] | several | - | - | -
FE3abcpp: iron (III) transport via ABC system, periplasmatic | ATP [cytosol] + Fe3+ [periplasm] + H2O [cytosol] → ADP [cytosol] + Fe3+ [cytosol] + H+ [cytosol] + phosphate [cytosol] | several | 3.6.3.30 | - | -
FE3t4pp: iron III transport, periplasmatic | Fe3+ [periplasm] → Fe3+ [cytosol] | several | - | - | -
FECRMtex: Ferrichrome diffusion extracellular to periplasm | Ferrichrome [extracellular space] ⇌ Ferrichrome [periplasm] | several | - | - | -
FECRMabcpp: Ferrichrome transport via ABC module, periplasmatic | ATP [cytosol] + Ferrichrome [periplasm] + H2O [cytosol] → ADP [cytosol] + Ferrichrome [cytosol] + H+ [cytosol] + phosphate [cytosol] | several | 3.6.3.34 | - | -
FOLtepp: Folate secretion, periplasmatic | Folate [cytosol] → Folate [periplasm] | several | - | - | -
FOLtex: Folate diffusion extracellular to periplasm | Folate [extracellular space] ⇌ Folate [periplasm] | several | - | - | -
FORtex: Formate diffusion extracellular to periplasm | Formate [extracellular space] ⇌ Formate [periplasm] | several | - | - | -
FORt2rpp: formate transport in via proton symport, periplasmatic | Formate [periplasm] + H+ [periplasm] ⇌ Formate [cytosol] + H+ [cytosol] | several | - | - | -
FRUURtex: D-Fructuronate diffusion extracellular to periplasm | D-Fructuronate [extracellular space] ⇌ D-Fructuronate [periplasm] | several | - | - | -
FRUURt2rpp: D-fructuronate transport via proton symport, reversible, periplasmatic | D-Fructuronate [periplasm] + H+ [periplasm] ⇌ D-Fructuronate [cytosol] + H+ [cytosol] | several | - | - | -
FRUtex: D-Fructose diffusion extracellular to periplasm | D-Fructose [extracellular space] ⇌ D-Fructose [periplasm] | several | - | - | -
FRUptspp: D-fructose transport via PEP:Pyr PTS, periplasmatic | D-Fructose [periplasm] + Phosphoenolpyruvate [cytosol] → D-Fructose 1-phosphate [cytosol] + Pyruvate [cytosol] | several | - | - | -
FUC1P_Ltex: L-Fucose 1-phosphate diffusion extracellular to periplasm | L-Fucose 1-phosphate [extracellular space] ⇌ L-Fucose 1-phosphate [periplasm] | several | - | - | -
F1PPtpp: Fucose 1-phosphate transport via phosphate antiport, periplasmatic | L-Fucose 1-phosphate [periplasm] + 2 phosphate [cytosol] ⇌ L-Fucose 1-phosphate [cytosol] + 2 phosphate [periplasm] | several | - | - | -
FUMtex: Fumarate diffusion extracellular to periplasm | Fumarate [extracellular space] ⇌ Fumarate [periplasm] | several | - | - | -
FUMt2_2pp: Fumarate transport via proton symport (2 H), periplasmatic | Fumarate [periplasm] + 2 H+ [periplasm] → Fumarate [cytosol] + 2 H+ [cytosol] | several | - | - | -
FUMtpp: Fumarate transport via diffusion, periplasmatic | Fumarate [cytosol] ⇌ Fumarate [periplasm] | several | - | - | -
FUMt2pp: fumarate irreversible transport via symport, periplasmatic | Fumarate [periplasm] + H+ [periplasm] → Fumarate [cytosol] + H+ [cytosol] | several | - | - | -
FVSGLUCtex: fluvstatin-glucuronide diffusion extracellular to periplasm | fluvstatin-glucuronide [extracellular space] ⇌ fluvstatin-glucuronide [periplasm] | several | - | - | -
FVSGLUCt2pp: Glucuronate transport in via proton symport fluvstatin-glucuronide, periplasmatic | fluvstatin-glucuronide [periplasm] + H+ [periplasm] → fluvstatin-glucuronide [cytosol] + H+ [cytosol] | several | - | - | -
FVSTETGLUtex: des-isopropyl-dihydro-fluvastatin-tetranor-glucuronide diffusion extracellular to periplasm | des-isopropyl-dihydro-fluvastatin-tetranor-glucuronide [extracellular space] ⇌ des-isopropyl-dihydro-fluvastatin-tetranor-glucuronide [periplasm] | several | - | - | -
FVSTETGLUt2pp: Glucuronate transport in via proton symport des-isopropyl-dihydro-fluvastatin-tetranor-glucuronide, periplasmatic | des-isopropyl-dihydro-fluvastatin-tetranor-glucuronide [periplasm] + H+ [periplasm] → des-isopropyl-dihydro-fluvastatin-tetranor-glucuronide [cytosol] + H+ [cytosol] | several | - | - | -
FVSTETtepp: beta-glucuronidase reaction product export des-isopropyl-dihydro-fluvastatin-tetranor, periplasmatic | des-isopropyl-dihydro-fluvastatin-tetranor [cytosol] → des-isopropyl-dihydro-fluvastatin-tetranor [periplasm] | several | - | - | -
FVSTETtex: des-isopropyl-dihydro-fluvastatin-tetranor diffusion extracellular to periplasm | des-isopropyl-dihydro-fluvastatin-tetranor [extracellular space] ⇌ des-isopropyl-dihydro-fluvastatin-tetranor [periplasm] | several | - | - | -
FVStepp: beta-glucuronidase reaction product export fluvastatin, periplasmatic | fluvastatin [cytosol] → fluvastatin [periplasm] | several | - | - | -
FVStex: fluvastatin diffusion extracellular to periplasm | fluvastatin [extracellular space] ⇌ fluvastatin [periplasm] | several | - | - | -
G6Ptex: D-Glucose 6-phosphate diffusion extracellular to periplasm | D-Glucose 6-phosphate [extracellular space] ⇌ D-Glucose 6-phosphate [periplasm] | several | - | - | -
G6Pt6_2pp: Glucose-6-phosphate transport via phosphate antiport, periplasmatic | D-Glucose 6-phosphate [periplasm] + 2 phosphate [cytosol] → D-Glucose 6-phosphate [cytosol] + 2 phosphate [periplasm] | several | - | - | -
GALCTN_Dtex: D-Galactonate diffusion extracellular to periplasm | D-Galactonate [extracellular space] ⇌ D-Galactonate [periplasm] | several | - | - | -
GALCTNt2rpp: D-galactonate transport via proton symport, reversible, periplasmatic | D-Galactonate [periplasm] + H+ [periplasm] ⇌ D-Galactonate [cytosol] + H+ [cytosol] | several | - | - | -
GALCT_Dtex: D-Galactarate diffusion extracellular to periplasm | D-Galactarate [extracellular space] ⇌ D-Galactarate [periplasm] | several | - | - | -
GALACtpp: galactarate transport in via proton symport, periplasmatic | D-Galactarate [periplasm] + H+ [periplasm] ⇌ D-Galactarate [cytosol] + H+ [cytosol] | several | - | - | -
GALTtex: galactitol diffusion extracellular to periplasm | galactitol [extracellular space] ⇌ galactitol [periplasm] | several | - | - | -
GALTptspp: Galactitol transport via PEP:Pyr PTS, periplasmatic | galactitol [periplasm] + Phosphoenolpyruvate [cytosol] → Galactitol 1-phosphate [cytosol] + Pyruvate [cytosol] | several | - | - | -
GALURt2rpp: galacturonate transport in via proton symport, periplasmatic | D-Galacturonate [cytosol] + H+ [cytosol] ⇌ D-Galacturonate [periplasm] + H+ [periplasm] | several | - | - | -
GALURtex: D-Galacturonate diffusion extracellular to periplasm | D-Galacturonate [extracellular space] ⇌ D-Galacturonate [periplasm] | several | - | - | -
GALtex: D-Galactose diffusion extracellular to periplasm | D-Galactose [extracellular space] ⇌ D-Galactose [periplasm] | several | - | - | -
GALabcpp: D-galactose transport via ABC system, periplasmatic | ATP [cytosol] + D-Galactose [periplasm] + H2O [cytosol] → ADP [cytosol] + D-Galactose [cytosol] + H+ [cytosol] + phosphate [cytosol] | several | 3.6.3.17 | - | -
GALt1rpp: Galactose Transport (Uniport), periplasmatic | D-Galactose [periplasm] ⇌ D-Galactose [cytosol] | several | - | - | -
GALt2_2ipp: D-Galactose Transport via Proton Symport, periplasmatic | D-Galactose [periplasm] + 2 H+ [periplasm] → D-Galactose [cytosol] + 2 H+ [cytosol] | several | - | - | -
GAMtex: D-Glucosamine diffusion extracellular to periplasm | D-Glucosamine [extracellular space] ⇌ D-Glucosamine [periplasm] | several | - | - | -
GAMptspp: D-glucosamine transport via PEP:Pyr PTS, periplasmatic | D-Glucosamine [periplasm] + Phosphoenolpyruvate [cytosol] → D-Glucosamine 6-phosphate [cytosol] + Pyruvate [cytosol] | several | - | - | -
GBBTNtpp: gamma-butyrobetaine transport, periplasmatic | gamma-butyrobetaine [cytosol] → gamma-butyrobetaine [periplasm] | several | - | - | -
GCHOLAtex: Glycocholate diffusion extracellular to periplasm | glycocholate [extracellular space] ⇌ glycocholate [periplasm] | several | - | - | -
GLC3MEACPtex: glucuronide-conjugate of 3-methoxy-acetaminophen diffusion extracellular to periplasm | glucuronide-conjugate of 3-methoxy-acetaminophen [extracellular space] ⇌ glucuronide-conjugate of 3-methoxy-acetaminophen [periplasm] | several | - | - | -
GLC3MEACPt2pp: Glucuronate transport in via proton symport glucuronide-conjugate of 3-methoxy-acetaminophen, periplasmatic | glucuronide-conjugate of 3-methoxy-acetaminophen [periplasm] + H+ [periplasm] → glucuronide-conjugate of 3-methoxy-acetaminophen [cytosol] + H+ [cytosol] | several | - | - | -
GLCNtex: D-gluconate diffusion extracellular to periplasm | D-gluconate [extracellular space] ⇌ D-gluconate [periplasm] | several | - | - | -
GLCNt2rpp: D-gluconate transport via proton symport, reversible, periplasmatic | D-gluconate [periplasm] + H+ [periplasm] ⇌ D-gluconate [cytosol] + H+ [cytosol] | several | - | - | -
GLCRtex: D-glucarate(2-) diffusion extracellular to periplasm | D-glucarate(2-) [extracellular space] ⇌ D-glucarate(2-) [periplasm] | several | - | - | -
GLCRt2pp: glucarate transport in via proton symport, periplasmatic | D-glucarate(2-) [periplasm] + H+ [periplasm] ⇌ D-glucarate(2-) [cytosol] + H+ [cytosol] | several | - | - | -
GLCURtex: D-glucuronate diffusion extracellular to periplasm | D-glucuronate [extracellular space] ⇌ D-glucuronate [periplasm] | several | - | - | -
GLCURt2rpp: glucuronate transport in via proton symport, periplasmatic | D-glucuronate [periplasm] + H+ [periplasm] ⇌ D-glucuronate [cytosol] + H+ [cytosol] | several | - | - | -
GLC_Dtex: D-glucose diffusion extracellular to periplasm | D-glucose [extracellular space] ⇌ D-glucose [periplasm] | several | - | - | -
GLCabcpp: D-glucose transport via ABC system, periplasmatic | ATP [cytosol] + D-glucose [periplasm] + H2O [cytosol] → ADP [cytosol] + D-glucose [cytosol] + H+ [cytosol] + phosphate [cytosol] | several | 3.6.3.17 | - | -
GLCptspp: D-glucose transport via PEP:Pyr PTS, periplasmatic | D-glucose [periplasm] + Phosphoenolpyruvate [cytosol] → D-Glucose 6-phosphate [cytosol] + Pyruvate [cytosol] | several | - | - | -
GLCt2pp: D-glucose transport in via proton symport, periplasmatic | D-glucose [periplasm] + H+ [periplasm] → D-glucose [cytosol] + H+ [cytosol] | several | - | - | -
GLN_Ltex: L-glutamine diffusion extracellular to periplasm | L-glutamine [extracellular space] ⇌ L-glutamine [periplasm] | several | - | - | -
GLNabcpp: L-glutamine transport via ABC system, periplasmatic | ATP [cytosol] + L-glutamine [periplasm] + H2O [cytosol] → ADP [cytosol] + L-glutamine [cytosol] + H+ [cytosol] + phosphate [cytosol] | several | 3.6.3.21 | - | -
GLNt2rpp: L-glutamine reversible transport via proton symport, periplasmatic | L-glutamine [periplasm] + H+ [periplasm] ⇌ L-glutamine [cytosol] + H+ [cytosol] | several | - | - | -
GLTMN_GLCtex: Galantamine Glucuronide diffusion extracellular to periplasm | Galantamine Glucuronide [extracellular space] ⇌ Galantamine Glucuronide [periplasm] | several | - | - | -
GLTMN_GLCt2pp: Glucuronate transport in via proton symport Galantamine Glucuronide, periplasmatic | Galantamine Glucuronide [periplasm] + H+ [periplasm] → Galantamine Glucuronide [cytosol] + H+ [cytosol] | several | - | - | -
GLTMNtepp: beta-glucuronidase reaction product export Galantamine, periplasmatic | Galantamine [cytosol] → Galantamine [periplasm] | several | - | - | -
GLTMNtex: Galantamine diffusion extracellular to periplasm | Galantamine [extracellular space] ⇌ Galantamine [periplasm] | several | - | - | -
GLU_Ltex: L-glutamate diffusion extracellular to periplasm | L-glutamate [extracellular space] ⇌ L-glutamate [periplasm] | several | - | - | -
GLUabcpp: L-glutamate transport via ABC system, periplasmatic | ATP [cytosol] + L-glutamate [periplasm] + H2O [cytosol] → ADP [cytosol] + L-glutamate [cytosol] + H+ [cytosol] + phosphate [cytosol] | several | 3.6.3.21 | - | -
GLUt2pp: L-glutamate transport in via proton symport, periplasmatic | L-glutamate [periplasm] + H+ [periplasm] → L-glutamate [cytosol] + H+ [cytosol] | several | - | - | -
r1144pp: Major Facilitator (Mfs) Tcdb:2.A.18.6.3, periplasmatic | L-glutamate [periplasm] + Sodium [periplasm] → L-glutamate [cytosol] + Sodium [cytosol] | several | - | - | -
GLYASNtex: Glycyl-L-asparagine diffusion extracellular to periplasm | Glycyl-L-asparagine [extracellular space] ⇌ Glycyl-L-asparagine [periplasm] | several | - | - | -
GLYASNabcpp: Glycyl-L-asparagine transport via ABC system, periplasmatic | ATP [cytosol] + Glycyl-L-asparagine [periplasm] + H2O [cytosol] → ADP [cytosol] + Glycyl-L-asparagine [cytosol] + H+ [cytosol] + phosphate [cytosol] | several | - | - | -
GLYASPtex: Glycyl-L-aspartate diffusion extracellular to periplasm | Glycyl-L-aspartate [extracellular space] ⇌ Glycyl-L-aspartate [periplasm] | several | - | - | -
GLYASPabcpp: Glycyl-L-aspartate transport via ABC system, periplasmatic | ATP [cytosol] + Glycyl-L-aspartate [periplasm] + H2O [cytosol] → ADP [cytosol] + Glycyl-L-aspartate [cytosol] + H+ [cytosol] + phosphate [cytosol] | several | - | - | -
GLYBtex: glycine betaine diffusion extracellular to periplasm | glycine betaine [extracellular space] ⇌ glycine betaine [periplasm] | several | - | - | -
GLYBabcpp: Glycine betaine transport via ABC system, periplasmatic | ATP [cytosol] + glycine betaine [periplasm] + H2O [cytosol] → ADP [cytosol] + glycine betaine [cytosol] + H+ [cytosol] + phosphate [cytosol] | several | - | - | -
GLYBt2rpp: Glycine betaine transport via proton symport, reversible, periplasmatic | glycine betaine [periplasm] + H+ [periplasm] ⇌ glycine betaine [cytosol] + H+ [cytosol] | several | - | - | -